Alanine and Aspartate Metabolism in an organism or community that the file does not name
Subsystem of NT5002 (franciscozorrilla/melanie_screen_GEMs), a genome-scale metabolic model of an organism or community that the file does not name. It holds 9 reactions and 12 genes.
The model file names no subsystems; reactions are grouped by the subsystem or pathway that their identifiers have in BiGG, VMH, KEGG or MetaCyc, so a group may be only a fragment of its pathway.

reaction | equation | compartment | EC | gene rule | PMID
ALAR: Alanine racemase | L-Alanine <=> D-Alanine | cytosol | 5.1.1.1 | NZ_CP072255_1_141 | -
ALATA_L: L-alanine transaminase | 2-Oxoglutarate + L-Alanine <=> L-Glutamate + Pyruvate | cytosol | 2.6.1.2 | NZ_CP072255_1_1940 | -
ASPTA: Aspartate transaminase | 2-Oxoglutarate + L-Aspartate <=> L-Glutamate + Oxaloacetate | cytosol | 2.6.1.1 | NZ_CP072255_1_1184 or NZ_CP072255_1_1831 or NZ_CP072255_1_1940 or NZ_CP072255_1_2818 or NZ_CP072255_1_2938 | -
ASPTA6: E L-alanine-alpha-keto acid aminotransferase | L-Alanine + Oxaloacetate <=> L-Aspartate + Pyruvate | cytosol | 2.6.1.12 | NZ_CP072255_1_1241 | -
ASNS1: Asparagine synthase (glutamine-hydrolysing) | L-Aspartate + ATP + L-Glutamine + H2O => AMP + L-Asparagine + L-Glutamate + H+ + Diphosphate | cytosol | 6.3.5.4 | NZ_CP072255_1_1798 or NZ_CP072255_1_1871 | -
ASNN: L-asparaginase | L-Asparagine + H2O => L-Aspartate + Ammonium | cytosol | 3.5.1.38 | NZ_CP072255_1_1846 | -
ASNS2: Asparagine synthetase | L-Aspartate + ATP + Ammonium => AMP + L-Asparagine + H+ + Diphosphate | cytosol | 6.3.1.1 | NZ_CP072255_1_2702 | -
ASPO1: L-aspartate oxidase | L-Aspartate + H2O + O2 => Hydrogen peroxide + Ammonium + Oxaloacetate | cytosol | 1.4.3.2 | NZ_CP072255_1_3570 | -
ASNNpp: L-asparaginase | L-Asparagine + H2O => L-Aspartate + Ammonium | periplasm | 3.5.1.38 | NZ_CP072255_1_1846 | -